EMBL GEMs Helicobacter pullorum MIT 98 5489: Alternate Carbon Metabolism
Organism: Helicobacter pullorum MIT 98 5489
17 reactions and 13 genes.
The model file names no subsystems; reactions are grouped by the subsystem or pathway that their identifiers have in BiGG, VMH, KEGG or MetaCyc, so a group may be only a fragment of its pathway.

- D-Ribulose 5-phosphate ⇌ D-Arabinose 5-phosphate in the cytosol. Arabinose-5-phosphate isomerase (EC 5.3.1.13), encoded by WP_005022561.1.
- N-Acetylneuraminate → N-Acetyl-D-mannosamine + Pyruvate in the cytosol. N-Acetylneuraminate lyase (EC 4.1.3.3), no gene assigned.
- Methanol + NAD+ ⇌ Formaldehyde + H+ + NADH in the cytosol. Alcohol dehydrogenase (methanol) (EC 1.1.1.244), encoded by WP_005021970.1.
- Glycerol 3-phosphate + NADP+ ⇌ Dihydroxyacetone phosphate + H+ + NADPH in the cytosol. Glycerol-3-phosphate dehydrogenase (NADP) (EC 1.1.1.94), encoded by WP_040499690.1.
- ATP + D-Galactose ⇌ ADP + Alpha-D-Galactose 1-phosphate + H+ in the cytosol. Galactokinase (EC 2.7.1.6), encoded by WP_005021446.1.
- Alpha-D-Galactose 1-phosphate + UDPglucose ⇌ D-Glucose 1-phosphate + UDPgalactose in the cytosol. UDPglucose--hexose-1-phosphate uridylyltransferase (EC 2.7.7.12), no gene assigned.
- D-Glucose 1-phosphate ⇌ D-Glucose 6-phosphate in the cytosol. Phosphoglucomutase (EC 5.4.2.5), encoded by WP_005021517.1.
- UDPglucose ⇌ UDPgalactose in the cytosol. UDPglucose 4-epimerase (EC 5.1.3.2), encoded by WP_005021476.1 or WP_040499878.1.
- L-Glutamate + Glyoxylate → 2-Oxoglutarate + Glycine in the cytosol. Glycine transaminase (EC 2.6.1.44), no gene assigned.
- ATP + D-Mannose → ADP + H+ + D-Mannose 6-phosphate in the cytosol. Hexokinase (D-mannose:ATP) (EC 2.7.1.7), no gene assigned.
- D-Mannose 6-phosphate ⇌ D-Fructose 6-phosphate in the cytosol. Mannose-6-phosphate isomerase (EC 5.3.1.8), encoded by WP_005021443.1.
- D-Mannose 1-phosphate ⇌ D-Mannose 6-phosphate in the cytosol. Phosphomannomutase (EC 5.4.2.8), encoded by WP_005023270.1.
- Myo-Inositol + NADP+ ⇌ H+ + NADPH + 2-Inosose in the cytosol. Ketoinositol reductase, encoded by WP_005021460.1.
- 2-Phosphoglycolate + H2O → Glycolate + Phosphate in the cytosol. Phosphoglycolate phosphatase (EC 3.1.3.18), encoded by WP_005021294.1.
- ATP + CoA + Propionate (n-C3:0) → ADP + Phosphate + Propanoyl-CoA in the cytosol. Acetate-CoA ligase (ADP-forming) (EC 6.2.1.13), no gene assigned.
- Phosphate + Propanoyl-CoA → CoA + Propanoyl phosphate in the cytosol. Phosphate acetyltransferase (EC 2.3.1.8), encoded by WP_005023284.1.
- ADP + Propanoyl phosphate ⇌ ATP + Propionate (n-C3:0) in the cytosol. Propionate kinase (EC 2.7.2.15), encoded by EL247_RS03245.

Genes: WP_005022561.1, WP_005021970.1, WP_040499690.1, WP_005021446.1, WP_005021460.1, WP_005021443.1, WP_005021294.1, WP_005021517.1, WP_005023270.1, EL247_RS03245, WP_005023284.1, WP_005021476.1, WP_040499878.1